# Carbapenem biosynthesis - Vibrio sp. D3
KEGG pathway vii00332
Organism: Vibrio sp. D3 (Prokaryotes > Bacteria > other Gammaproteobacteria > Vibrio)
The steps and any description are KEGG's general ones. This genome's genes are matched to them by orthology.
Only part of this genome's gene assignments is listed here.
Class: Metabolism > Biosynthesis of other secondary metabolites

Reactions
* L-Glutamate => L-Glutamyl 5-phosphate. ATP + L-Glutamate <=> ADP + L-Glutamyl 5-phosphate (R00239, EC 2.7.2.11). Catalysed by glutamate 5-kinase: proB (ACHFJ9_11400).
